2-Oxocarboxylic acid metabolism - Maricurvus nonylphenolicus
KEGG pathway mny01210
Organism: Maricurvus nonylphenolicus (Prokaryotes > Bacteria > other Gammaproteobacteria > Maricurvus)
The steps and any description are KEGG's general ones. This genome's genes are matched to them by orthology.
Only part of this genome's gene assignments is listed here.
Class: Pathway map

Valine/isoleucine biosynthesis, pyruvate => valine / 2-oxobutanoate => isoleucine (module M00019, complete in this genome):
1. Pyruvate => (S)-2-Acetolactate. (S)-2-Acetolactate + CO2 <=> 2 Pyruvate (R00226, EC 2.2.1.6). Catalysed by acetolactate synthase I/II/III large subunit: R50073_05350; acetolactate synthase I/III small subunit: ilvN (R50073_05360).
2. (S)-2-Acetolactate <=> 3-Hydroxy-3-methyl-2-oxobutanoic acid (R05071, EC 1.1.1.86). Catalysed by ketol-acid reductoisomerase: ilvC (R50073_05380).
3. 3-Hydroxy-3-methyl-2-oxobutanoic acid => (R)-2,3-Dihydroxy-3-methylbutanoate. (R)-2,3-Dihydroxy-3-methylbutanoate + NADP+ <=> 3-Hydroxy-3-methyl-2-oxobutanoic acid + NADPH + H+ (R04440, EC 1.1.1.86). Catalysed by ketol-acid reductoisomerase: ilvC.
- Alternative to steps 2-3: (S)-2-Acetolactate => (R)-2,3-Dihydroxy-3-methylbutanoate. (R)-2,3-Dihydroxy-3-methylbutanoate + NADP+ <=> (S)-2-Acetolactate + NADPH + H+ (R04439, EC 1.1.1.86). Catalysed by ketol-acid reductoisomerase: ilvC.
4. (R)-2,3-Dihydroxy-3-methylbutanoate => 3-Methyl-2-oxobutanoic acid. (R)-2,3-Dihydroxy-3-methylbutanoate <=> 3-Methyl-2-oxobutanoic acid + H2O (R04441, EC 4.2.1.9). Catalysed by dihydroxy-acid dehydratase: ilvD (R50073_46520).
5. 3-Methyl-2-oxobutanoic acid <=> L-Valine. L-Valine + 2-Oxoglutarate <=> 3-Methyl-2-oxobutanoic acid + L-Glutamate (R01214, EC 2.6.1.42). Catalysed by branched-chain amino acid aminotransferase: ilvE (R50073_46380).
6. New starting compound: 2-Oxobutanoate => (S)-2-Aceto-2-hydroxybutanoate. Pyruvate + 2-Oxobutanoate <=> (S)-2-Aceto-2-hydroxybutanoate + CO2 (R08648, EC 2.2.1.6). Catalysed by acetolactate synthase I/II/III large subunit: R50073_05350; acetolactate synthase I/III small subunit: ilvN.
7. (S)-2-Aceto-2-hydroxybutanoate <=> (R)-3-Hydroxy-3-methyl-2-oxopentanoate (R05069, EC 1.1.1.86). Catalysed by ketol-acid reductoisomerase: ilvC.
8. (R)-3-Hydroxy-3-methyl-2-oxopentanoate => (R)-2,3-Dihydroxy-3-methylpentanoate. (R)-2,3-Dihydroxy-3-methylpentanoate + NADP+ <=> (R)-3-Hydroxy-3-methyl-2-oxopentanoate + NADPH + H+ (R05068, EC 1.1.1.86). Catalysed by ketol-acid reductoisomerase: ilvC.
9. (R)-2,3-Dihydroxy-3-methylpentanoate => (S)-3-Methyl-2-oxopentanoic acid. (R)-2,3-Dihydroxy-3-methylpentanoate <=> (S)-3-Methyl-2-oxopentanoic acid + H2O (R05070, EC 4.2.1.9). Catalysed by dihydroxy-acid dehydratase: ilvD.
10. (S)-3-Methyl-2-oxopentanoic acid <=> L-Isoleucine. L-Isoleucine + 2-Oxoglutarate <=> (S)-3-Methyl-2-oxopentanoic acid + L-Glutamate (R02199, EC 2.6.1.42). Catalysed by branched-chain amino acid aminotransferase: ilvE.

Ornithine biosynthesis, glutamate => ornithine (module M00028, complete in this genome):
1. L-Glutamate => N-Acetyl-L-glutamate. Acetyl-CoA + L-Glutamate <=> CoA + N-Acetyl-L-glutamate (R00259, EC 2.3.1.1). Catalysed by amino-acid N-acetyltransferase: argA (R50073_46470).
2. N-Acetyl-L-glutamate => N-Acetyl-L-glutamate 5-phosphate. ATP + N-Acetyl-L-glutamate <=> ADP + N-Acetyl-L-glutamate 5-phosphate (R02649, EC 2.7.2.8). Catalysed by acetylglutamate kinase: argB (R50073_00510).
3. N-Acetyl-L-glutamate 5-phosphate => N-Acetyl-L-glutamate 5-semialdehyde. N-Acetyl-L-glutamate 5-semialdehyde + Orthophosphate + NADP+ <=> N-Acetyl-L-glutamate 5-phosphate + NADPH + H+ (R03443, EC 1.2.1.38). Catalysed by N-acetyl-gamma-glutamyl-phosphate reductase: argC (R50073_03510).
4. N-Acetyl-L-glutamate 5-semialdehyde => N-Acetylornithine. Reaction R02283.
5. N-Acetylornithine => L-Ornithine. N-Acetylornithine + H2O <=> Acetate + L-Ornithine (R00669, EC 3.5.1.16). Catalysed by acetylornithine deacetylase: argE (R50073_46480).

Citrate cycle, first carbon oxidation, oxaloacetate => 2-oxoglutarate (module M00010, complete in this genome):
1. Oxaloacetate + Acetyl-CoA => Citrate. Reaction R00351.
2. Citrate => Isocitrate. Citrate <=> cis-Aconitate + H2O (R01325, EC 4.2.1.3). Catalysed by aconitate hydratase 2 / 2-methylisocitrate dehydratase: R50073_22180. Then: Isocitrate <=> cis-Aconitate + H2O (R01900, EC 4.2.1.3). Catalysed by aconitate hydratase 2 / 2-methylisocitrate dehydratase: R50073_22180. Alternatively: Citrate <=> Isocitrate (R01324, EC 4.2.1.3). Catalysed by aconitate hydratase 2 / 2-methylisocitrate dehydratase: R50073_22180.
3. Isocitrate => 2-Oxoglutarate. Reaction R01899 then R00268 or R00267 or R00709.

Leucine biosynthesis, 2-oxoisovalerate => 2-oxoisocaproate (module M00432, complete in this genome):
1. 3-Methyl-2-oxobutanoic acid + Acetyl-CoA => alpha-Isopropylmalate. Reaction R01213.
2. alpha-Isopropylmalate => (2R,3S)-3-Isopropylmalate. alpha-Isopropylmalate <=> 2-Isopropylmaleate + H2O (R03968, EC 4.2.1.33). Catalysed by 3-isopropylmalate/(R)-2-methylmalate dehydratase large subunit: leuC (R50073_15460); 3-isopropylmalate/(R)-2-methylmalate dehydratase small subunit: leuD (R50073_15470). Then: (2R,3S)-3-Isopropylmalate <=> 2-Isopropylmaleate + H2O (R04001, EC 4.2.1.33). Catalysed by 3-isopropylmalate/(R)-2-methylmalate dehydratase large subunit: leuC; 3-isopropylmalate/(R)-2-methylmalate dehydratase small subunit: leuD.
3. (2R,3S)-3-Isopropylmalate => 4-Methyl-2-oxopentanoate. (2R,3S)-3-Isopropylmalate + NAD+ <=> (2S)-2-Isopropyl-3-oxosuccinate + NADH + H+ (R04426, EC 1.1.1.85). Catalysed by 3-isopropylmalate dehydrogenase: leuB (R50073_15480). Then: 4-Methyl-2-oxopentanoate + CO2 <=> (2S)-2-Isopropyl-3-oxosuccinate (R01652). Non-enzymatic.

Isoleucine biosynthesis, pyruvate => 2-oxobutanoate (module M00535, partly present):
1. Pyruvate => (R)-2-Methylmalate. Reaction R07399.
2. (R)-2-Methylmalate => 2-Methylmaleate. (R)-2-Methylmalate <=> 2-Methylmaleate + H2O (R03896, EC 4.2.1.35). Catalysed by 3-isopropylmalate/(R)-2-methylmalate dehydratase large subunit: leuC; 3-isopropylmalate/(R)-2-methylmalate dehydratase small subunit: leuD.
3. 2-Methylmaleate => D-erythro-3-Methylmalate. 2-Methylmaleate + H2O <=> D-erythro-3-Methylmalate (R03898, EC 4.2.1.35). Catalysed by 3-isopropylmalate/(R)-2-methylmalate dehydratase large subunit: leuC; 3-isopropylmalate/(R)-2-methylmalate dehydratase small subunit: leuD.
4. D-erythro-3-Methylmalate => 2-Oxobutanoate. 2-Oxobutanoate + CO2 + NADH + H+ <=> D-erythro-3-Methylmalate + NAD+ (R00994, EC 1.1.1.85). Catalysed by 3-isopropylmalate dehydrogenase: leuB.

Further reactions:
- 2-Oxoglutarate <=> L-Glutamate. L-Alanine + 2-Oxoglutarate <=> Pyruvate + L-Glutamate (R00258, EC 2.6.1.2). Catalysed by alanine-synthesizing transaminase: alaA (R50073_14030).
- Links 2-Oxoglutarate + L-Phenylalanine and L-Glutamate + Phenylpyruvate. L-Phenylalanine + 2-Oxoglutarate <=> Phenylpyruvate + L-Glutamate (R00694, EC 2.6.1.1). Catalysed by aspartate aminotransferase: R50073_34290.
- Links 2-Oxoglutarate + L-Tyrosine and L-Glutamate + 3-(4-Hydroxyphenyl)pyruvate. L-Tyrosine + 2-Oxoglutarate <=> 3-(4-Hydroxyphenyl)pyruvate + L-Glutamate (R00734, EC 2.6.1.1). Catalysed by aspartate aminotransferase: R50073_34290.
- 2-Oxoglutarate => Succinyl-CoA. 2-Oxoglutarate + CoA + NAD+ <=> Succinyl-CoA + CO2 + NADH + H+ (R08549, EC 1.2.1.105). Catalysed by dihydrolipoyl dehydrogenase: lpdA (R50073_20200); 2-oxoglutarate dehydrogenase E2 component (dihydrolipoamide succinyltransferase): odhB (R50073_20190).
- 2-Oxoadipate => Glutaryl-CoA. 2-Oxoadipate + CoA + NAD+ <=> Glutaryl-CoA + CO2 + NADH + H+ (R01933, EC 1.2.1.-). Catalysed by dihydrolipoyl dehydrogenase: lpdA; 2-oxoglutarate dehydrogenase E2 component (dihydrolipoamide succinyltransferase): odhB.
- Pyruvate => Acetyl-CoA. Pyruvate + CoA + NAD+ <=> Acetyl-CoA + CO2 + NADH + H+ (R00209, EC 1.2.1.104). Catalysed by pyruvate dehydrogenase E1 component: aceE (R50073_11460); dihydrolipoyl dehydrogenase: lpdA; pyruvate dehydrogenase E2 component (dihydrolipoyllysine-residue acetyltransferase): aceF (R50073_11470).
- 3-Methyl-2-oxobutanoic acid => 2-Methylpropanoyl-CoA. 3-Methyl-2-oxobutanoic acid + CoA + NAD+ <=> 2-Methylpropanoyl-CoA + CO2 + NADH + H+ (R01210, EC 1.2.1.25). Catalysed by 2-oxoisovalerate dehydrogenase E1 component subunit alpha: pdhA_1 (R50073_11360); 2-oxoisovalerate dehydrogenase E1 component subunit beta: R50073_11350; dihydrolipoyl dehydrogenase: lpdA.
- 2-Oxobutanoate <=> (S)-2-Aminobutanoate. (S)-2-Aminobutanoate + 2-Oxoglutarate <=> 2-Oxobutanoate + L-Glutamate (R10991, EC 2.6.1.42). Catalysed by branched-chain amino acid aminotransferase: ilvE.
- (S)-3-Methyl-2-oxopentanoic acid => (S)-2-Methylbutanoyl-CoA. (S)-3-Methyl-2-oxopentanoic acid + CoA + NAD+ <=> (S)-2-Methylbutanoyl-CoA + CO2 + NADH + H+ (R03171, EC 1.2.1.25). Catalysed by 2-oxoisovalerate dehydrogenase E1 component subunit alpha: pdhA_1; 2-oxoisovalerate dehydrogenase E1 component subunit beta: R50073_11350; dihydrolipoyl dehydrogenase: lpdA.
- Oxaloacetate <=> L-Aspartate. L-Aspartate + 2-Oxoglutarate <=> Oxaloacetate + L-Glutamate (R00355, EC 2.6.1.1). Catalysed by aspartate aminotransferase: R50073_34290.
- alpha-Isopropylmalate => (2R,3S)-3-Isopropylmalate. (2R,3S)-3-Isopropylmalate <=> alpha-Isopropylmalate (R10170, EC 4.2.1.33). Catalysed by 3-isopropylmalate/(R)-2-methylmalate dehydratase large subunit: leuC; 3-isopropylmalate/(R)-2-methylmalate dehydratase small subunit: leuD.
- (2R,3S)-3-Isopropylmalate => 4-Methyl-2-oxopentanoate. (2R,3S)-3-Isopropylmalate + NAD+ <=> 4-Methyl-2-oxopentanoate + CO2 + NADH + H+ (R10052, EC 1.1.1.85). Catalysed by 3-isopropylmalate dehydrogenase: leuB.
- 4-Methyl-2-oxopentanoate <=> L-Leucine. L-Leucine + 2-Oxoglutarate <=> 4-Methyl-2-oxopentanoate + L-Glutamate (R01090, EC 2.6.1.42). Catalysed by branched-chain amino acid aminotransferase: ilvE.
- 4-Methyl-2-oxopentanoate => 3-Methylbutanoyl-CoA. 4-Methyl-2-oxopentanoate + CoA + NAD+ <=> 3-Methylbutanoyl-CoA + CO2 + NADH + H+ (R01651, EC 1.2.1.25). Catalysed by 2-oxoisovalerate dehydrogenase E1 component subunit alpha: pdhA_1; 2-oxoisovalerate dehydrogenase E1 component subunit beta: R50073_11350; dihydrolipoyl dehydrogenase: lpdA.
- 2-(2'-Methylthio)ethylmalic acid <=> 3-(2'-Methylthio)ethylmalic acid (R08620, EC 4.2.1.170). Catalysed by 3-isopropylmalate/(R)-2-methylmalate dehydratase large subunit: leuC.
- Links 2-Oxo-5-methylthiopentanoic acid and Homomethionine. 2-Oxo-5-methylthiopentanoic acid + L-Amino acid <=> Homomethionine + 2-Oxo acid (R08622, EC 2.6.1.-). Catalysed by branched-chain amino acid aminotransferase: ilvE.
- 2-(3'-Methylthio)propylmalic acid <=> 3-(3'-Methylthio)propylmalic acid (R08624, EC 4.2.1.170). Catalysed by 3-isopropylmalate/(R)-2-methylmalate dehydratase large subunit: leuC.
- Links 2-Oxo-6-methylthiohexanoic acid and Dihomomethionine. 2-Oxo-6-methylthiohexanoic acid + L-Amino acid <=> Dihomomethionine + 2-Oxo acid (R08626, EC 2.6.1.-). Catalysed by branched-chain amino acid aminotransferase: ilvE.
- 2-(4'-Methylthio)butylmalic acid <=> 3-(4'-Methylthio)butylmalic acid (R08628, EC 4.2.1.170). Catalysed by 3-isopropylmalate/(R)-2-methylmalate dehydratase large subunit: leuC.
- 2-(5'-Methylthio)pentylmalic acid <=> 3-(5'-Methylthio)pentylmalic acid (R08634, EC 4.2.1.170). Catalysed by 3-isopropylmalate/(R)-2-methylmalate dehydratase large subunit: leuC.
- 2-(6'-Methylthio)hexylmalic acid <=> 3-(6'-Methylthio)hexylmalic acid (R08641, EC 4.2.1.170). Catalysed by 3-isopropylmalate/(R)-2-methylmalate dehydratase large subunit: leuC.
- 2-(7'-Methylthio)heptylmalic acid <=> 3-(7'-Methylthio)heptylmalic acid (R08645, EC 4.2.1.170). Catalysed by 3-isopropylmalate/(R)-2-methylmalate dehydratase large subunit: leuC.

Modules complete in this genome:
- Valine/isoleucine biosynthesis, pyruvate => valine / 2-oxobutanoate => isoleucine (M00019)
- Ornithine biosynthesis, glutamate => ornithine (M00028)
- Citrate cycle, first carbon oxidation, oxaloacetate => 2-oxoglutarate (M00010)
- Citrate cycle, second carbon oxidation, 2-oxoglutarate => oxaloacetate (M00011)
- Leucine biosynthesis, 2-oxoisovalerate => 2-oxoisocaproate (M00432)
- Pyruvate oxidation, pyruvate => acetyl-CoA (M00307)
